A KEGG organism pathway
Organism: Brevibacillus brevis (Prokaryotes > Bacteria > Bacilli > Brevibacillus) (part 2 of 2)
The steps and any description are KEGG's general ones. This genome's genes are matched to them by orthology.

Reaction sequence 15
1. L-Glutamate => L-Glutamyl-tRNA(Glu). tRNA(Glu) + L-Glutamate + ATP <=> L-Glutamyl-tRNA(Glu) + Diphosphate + AMP (R05578, EC 6.1.1.24). Catalysed by nondiscriminating glutamyl-tRNA synthetase: gltX (BBR47_01960).
2. L-Glutamyl-tRNA(Glu) => (S)-4-Amino-5-oxopentanoate. Reaction R04109 (hemA), as in step 1 of reaction sequence 3.
3. (S)-4-Amino-5-oxopentanoate => 5-Aminolevulinate. Reaction R02272 (gsaB, hemL), as in step 2 of reaction sequence 3.
4. 5-Aminolevulinate => Porphobilinogen. Reaction R00036 (hemB), as in step 3 of reaction sequence 3.
5. Porphobilinogen => Hydroxymethylbilane. Reaction R00084 (hemC), as in step 4 of reaction sequence 3.
6. Hydroxymethylbilane => Uroporphyrinogen III. Reaction R03165 (hemD, BBR47_42680), as in step 5 of reaction sequence 3.
7. Uroporphyrinogen III => Coproporphyrinogen III. Reaction R03197 (hemE), as in step 6 of reaction sequence 3.
8. Coproporphyrinogen III => Protoporphyrinogen IX. Coproporphyrinogen III + 2 S-Adenosyl-L-methionine <=> Protoporphyrinogen IX + 2 CO2 + 2 L-Methionine + 2 5'-Deoxyadenosine (R06895, EC 1.3.98.3). Catalysed by oxygen-independent coproporphyrinogen III oxidase: hemZ (BBR47_18880).
9. Protoporphyrinogen IX => Protoporphyrin. Protoporphyrinogen IX + 3 Oxygen <=> Protoporphyrin + 3 Hydrogen peroxide (R03222, EC 1.3.3.4). Catalysed by protoporphyrinogen/coproporphyrinogen III oxidase: hemY.
10. Protoporphyrin => Heme. Protoporphyrin + Fe2+ <=> Heme + 2 H+ (R00310, EC 4.98.1.1). Catalysed by protoporphyrin/coproporphyrin ferrochelatase: BBR47_08270, hemH.

Reaction sequence 16 (genes listed for only part of it)
1. GTP => 2,5-Diamino-6-(5-phospho-D-ribosylamino)pyrimidin-4(3H)-one. GTP + 4 H2O <=> Formate + 2,5-Diamino-6-(5-phospho-D-ribosylamino)pyrimidin-4(3H)-one + 2 Orthophosphate (R00425, EC 3.5.4.25). Catalysed by 3,4-dihydroxy 2-butanone 4-phosphate synthase / GTP cyclohydrolase II: ribA (BBR47_48120).
2. 2,5-Diamino-6-(5-phospho-D-ribosylamino)pyrimidin-4(3H)-one => 5-Amino-6-(5'-phosphoribosylamino)uracil. 2,5-Diamino-6-(5-phospho-D-ribosylamino)pyrimidin-4(3H)-one + H2O <=> 5-Amino-6-(5'-phosphoribosylamino)uracil + Ammonia (R03459, EC 3.5.4.26). Catalysed by diaminohydroxyphosphoribosylaminopyrimidine deaminase / 5-amino-6-(5-phosphoribosylamino)uracil reductase: ribD (BBR47_48140).
3. 5-Amino-6-(5'-phosphoribosylamino)uracil => 5-Amino-6-(5'-phospho-D-ribitylamino)uracil. 5-Amino-6-(5'-phospho-D-ribitylamino)uracil + NADP+ <=> 5-Amino-6-(5'-phosphoribosylamino)uracil + NADPH + H+ (R03458, EC 1.1.1.193). Catalysed by diaminohydroxyphosphoribosylaminopyrimidine deaminase / 5-amino-6-(5-phosphoribosylamino)uracil reductase: ribD.
4. 5-Amino-6-(5'-phospho-D-ribitylamino)uracil => 5-Amino-6-(1-D-ribitylamino)uracil. Reaction R07280. No gene is listed for this step.
5. New starting compound: D-Ribulose 5-phosphate => L-3,4-Dihydroxybutan-2-one 4-phosphate. D-Ribulose 5-phosphate <=> L-3,4-Dihydroxybutan-2-one 4-phosphate + Formate (R07281, EC 4.1.99.12). Catalysed by 3,4-dihydroxy 2-butanone 4-phosphate synthase / GTP cyclohydrolase II: ribA.
6. 5-Amino-6-(1-D-ribitylamino)uracil + L-3,4-Dihydroxybutan-2-one 4-phosphate => 6,7-Dimethyl-8-(D-ribityl)lumazine. 5-Amino-6-(1-D-ribitylamino)uracil + L-3,4-Dihydroxybutan-2-one 4-phosphate <=> 6,7-Dimethyl-8-(D-ribityl)lumazine + 2 H2O + Orthophosphate (R04457, EC 2.5.1.78). Catalysed by 6,7-dimethyl-8-ribityllumazine synthase: ribH (BBR47_48110).
7. 6,7-Dimethyl-8-(D-ribityl)lumazine => Riboflavin. 2 6,7-Dimethyl-8-(D-ribityl)lumazine <=> Riboflavin + 5-Amino-6-(1-D-ribitylamino)uracil (R00066, EC 2.5.1.9). Catalysed by riboflavin synthase: ribE (BBR47_48130).
8. Riboflavin => FMN. ATP + Riboflavin <=> ADP + FMN (R00549, EC 2.7.1.26). Catalysed by riboflavin kinase / FMN adenylyltransferase: ribC (BBR47_34280).
9. FMN => FAD. ATP + FMN <=> Diphosphate + FAD (R00161, EC 2.7.7.2). Catalysed by riboflavin kinase / FMN adenylyltransferase: ribC.

Reaction sequence 17 (genes listed for only part of it)
1. Sulfur-carrier protein => Adenylyl-[sulfur-carrier protein]. Reaction R07459. No gene is listed for this step.
2. Adenylyl-[sulfur-carrier protein] => Thiocarboxy-[sulfur-carrier protein]. [Enzyme]-S-sulfanylcysteine + Adenylyl-[sulfur-carrier protein] + Reduced acceptor <=> AMP + Thiocarboxy-[sulfur-carrier protein] + [Enzyme]-cysteine + Acceptor (R07461, EC 2.8.1.4). Catalysed by tRNA uracil 4-sulfurtransferase: thiI (BBR47_41140).
3. New starting compound: Glycine => Iminoglycine. Glycine + Oxygen <=> Iminoglycine + Hydrogen peroxide (R07463, EC 1.4.3.19). Catalysed by glycine oxidase: thiO (BBR47_08930), BBR47_28660.
4. 1-Deoxy-D-xylulose 5-phosphate + Iminoglycine + Thiocarboxy-[sulfur-carrier protein] => 2-[(2R,5Z)-2-Carboxy-4-methylthiazol-5(2H)-ylidene]ethyl phosphate. 1-Deoxy-D-xylulose 5-phosphate + Iminoglycine + Thiocarboxy-[sulfur-carrier protein] <=> 2-[(2R,5Z)-2-Carboxy-4-methylthiazol-5(2H)-ylidene]ethyl phosphate + Sulfur-carrier protein + 2 H2O (R10247, EC 2.8.1.10). Catalysed by thiazole synthase: thiG (BBR47_31030).
5. 2-[(2R,5Z)-2-Carboxy-4-methylthiazol-5(2H)-ylidene]ethyl phosphate <=> 2-(2-Carboxy-4-methylthiazol-5-yl)ethyl phosphate (R09977, EC 5.3.99.10). Catalysed by thiazole tautomerase (transcriptional regulator TenI): tenI (BBR47_32230).
6. New starting compound: Aminoimidazole ribotide => 4-Amino-2-methyl-5-(phosphooxymethyl)pyrimidine. Aminoimidazole ribotide + S-Adenosyl-L-methionine <=> 4-Amino-2-methyl-5-(phosphooxymethyl)pyrimidine + 5'-Deoxyadenosine + L-Methionine + Formate + CO (R03472, EC 4.1.99.17). Catalysed by phosphomethylpyrimidine synthase: thiC (BBR47_36440).
7. 4-Amino-2-methyl-5-(phosphooxymethyl)pyrimidine => 4-Amino-5-hydroxymethyl-2-methylpyrimidine diphosphate. ATP + 4-Amino-2-methyl-5-(phosphooxymethyl)pyrimidine <=> ADP + 4-Amino-5-hydroxymethyl-2-methylpyrimidine diphosphate (R04509, EC 2.7.4.7). Catalysed by hydroxymethylpyrimidine/phosphomethylpyrimidine kinase: thiD (BBR47_21230).
8. 4-Amino-5-hydroxymethyl-2-methylpyrimidine diphosphate + 2-(2-Carboxy-4-methylthiazol-5-yl)ethyl phosphate => Thiamin monophosphate. 4-Amino-5-hydroxymethyl-2-methylpyrimidine diphosphate + 2-(2-Carboxy-4-methylthiazol-5-yl)ethyl phosphate <=> Thiamin monophosphate + Diphosphate + CO2 (R10712, EC 2.5.1.3). Catalysed by thiamine-phosphate pyrophosphorylase: thiE (BBR47_32220).
9. Thiamin monophosphate => Thiamin diphosphate. ATP + Thiamin monophosphate <=> ADP + Thiamin diphosphate (R00617, EC 2.7.4.16). Catalysed by thiamine-monophosphate kinase: thiL (BBR47_05110).

Reaction sequence 18 (genes listed for only part of it)
1. Uroporphyrinogen III => Precorrin 2. Reaction R03194 (BBR47_12570, BBR47_42680), as in step 1 of reaction sequence 14.
2. Precorrin 2 => Precorrin 3A. S-Adenosyl-L-methionine + Precorrin 2 <=> S-Adenosyl-L-homocysteine + Precorrin 3A + H+ (R03948, EC 2.1.1.130). Catalysed by precorrin-2/cobalt-factor-2 C20-methyltransferase: cbiL.
3. Precorrin 3A => Precorrin 3B. Reaction R05217. No gene is listed for this step.
4. Precorrin 3B => Precorrin 4. Reaction R05180. No gene is listed for this step.
5. Precorrin 4 => Precorrin 5. S-Adenosyl-L-methionine + Precorrin 4 <=> S-Adenosyl-L-homocysteine + Precorrin 5 (R05181, EC 2.1.1.133). Catalysed by precorrin-4/cobalt-precorrin-4 C11-methyltransferase: cbiF.
6. Precorrin 5 => Precorrin 6X. Reaction R05219. No gene is listed for this step.
7. Precorrin 6X => Precorrin 6Y. Precorrin 6Y + NADP+ <=> Precorrin 6X + NADPH + H+ (R05150, EC 1.3.1.54). Catalysed by precorrin-6A/cobalt-precorrin-6A reductase: cbiJ.
8. Precorrin 6Y => Precorrin 8X. 2 S-Adenosyl-L-methionine + Precorrin 6Y <=> 2 S-Adenosyl-L-homocysteine + Precorrin 8X + CO2 (R05149, EC 2.1.1.132). Catalysed by precorrin-6B C5,15-methyltransferase / cobalt-precorrin-6B C5,C15-methyltransferase: cbiET.
9. Precorrin 8X <=> Hydrogenobyrinate (R05177, EC 5.4.99.61). Catalysed by precorrin-8X/cobalt-precorrin-8 methylmutase: cbiC.
10. Hydrogenobyrinate => Hydrogenobyrinate a,c diamide. Hydrogenobyrinate + 2 L-Glutamine + 2 ATP + 2 H2O <=> Hydrogenobyrinate a,c diamide + 2 Orthophosphate + 2 L-Glutamate + 2 ADP (R05224, EC 6.3.5.9). Catalysed by cobyrinic acid a,c-diamide synthase: cobB.
11. Hydrogenobyrinate a,c diamide => Cob(II)yrinate a,c diamide. Reaction R05227. No gene is listed for this step.

Reaction sequence 19 (genes listed for only part of it)
1. L-Tryptophan => L-Formylkynurenine. L-Tryptophan + Oxygen <=> L-Formylkynurenine (R00678, EC 1.13.11.11). Catalysed by tryptophan 2,3-dioxygenase: BBR47_27130.
2. L-Formylkynurenine => L-Kynurenine. L-Formylkynurenine + H2O <=> Formate + L-Kynurenine (R01959, EC 3.5.1.9). Catalysed by arylformamidase: BBR47_37580, BBR47_37610.
3. L-Kynurenine => 3-Hydroxy-L-kynurenine. Reaction R01960. No gene is listed for this step.
4. 3-Hydroxy-L-kynurenine => 3-Hydroxyanthranilate. 3-Hydroxy-L-kynurenine + H2O <=> 3-Hydroxyanthranilate + L-Alanine (R02668, EC 3.7.1.3). Catalysed by kynureninase: BBR47_16300.
5. 3-Hydroxyanthranilate => 2-Amino-3-carboxymuconate semialdehyde. 3-Hydroxyanthranilate + Oxygen <=> 2-Amino-3-carboxymuconate semialdehyde (R02665, EC 1.13.11.6). Catalysed by 3-hydroxyanthranilate 3,4-dioxygenase: BBR47_29720.
6. 2-Amino-3-carboxymuconate semialdehyde => Quinolinate. Quinolinate + H2O <=> 2-Amino-3-carboxymuconate semialdehyde (R04293). Non-enzymatic.
7. Quinolinate => Nicotinate D-ribonucleotide. Reaction R03348 (nadC), as in step 3 of reaction sequence 6.
8. Nicotinate D-ribonucleotide => Deamino-NAD+. Reaction R03005 (BBR47_11020, nadD), as in step 4 of reaction sequence 6.
9. Deamino-NAD+ => NAD+. Reaction R00189 (nadE), as in step 5 of reaction sequence 6.

Reaction sequence 20
1. L-Glutamine => Carbamoyl phosphate. 2 ATP + L-Glutamine + HCO3- + H2O <=> 2 ADP + Orthophosphate + L-Glutamate + Carbamoyl phosphate (R00575, EC 6.3.5.5). Catalysed by carbamoyl-phosphate synthase large subunit: pyrAB (BBR47_37710), BBR47_42440, carB (BBR47_52990); carbamoyl-phosphate synthase small subunit: pyrAA (BBR47_37720), carA (BBR47_53000).
2. Carbamoyl phosphate => N-Carbamoyl-L-aspartate. Carbamoyl phosphate + L-Aspartate <=> Orthophosphate + N-Carbamoyl-L-aspartate (R01397, EC 2.1.3.2). Catalysed by aspartate carbamoyltransferase catalytic subunit: pyrB (BBR47_37740).
3. N-Carbamoyl-L-aspartate => (S)-Dihydroorotate. (S)-Dihydroorotate + H2O <=> N-Carbamoyl-L-aspartate (R01993, EC 3.5.2.3). Catalysed by dihydroorotase: BBR47_31700, pyrC (BBR47_37730).
4. (S)-Dihydroorotate => Orotate. (S)-Dihydroorotate + Quinone <=> Orotate + Hydroquinone (R01868, EC 1.3.5.2). Catalysed by dihydroorotate dehydrogenase: pyrD (BBR47_49350).
5. Orotate + 5-Phospho-alpha-D-ribose 1-diphosphate => Orotidine 5'-phosphate. Orotidine 5'-phosphate + Diphosphate <=> Orotate + 5-Phospho-alpha-D-ribose 1-diphosphate (R01870, EC 2.4.2.10). Catalysed by orotate phosphoribosyltransferase: pyrE (BBR47_37690).
6. Orotidine 5'-phosphate => UMP. Orotidine 5'-phosphate <=> UMP + CO2 (R00965, EC 4.1.1.23). Catalysed by orotidine-5'-phosphate decarboxylase: pyrF (BBR47_37700).

Reaction sequence 21 (genes listed for only part of it)
1. Chorismate => 3-[(1-Carboxyvinyl)oxy]benzoate. Chorismate <=> 3-[(1-Carboxyvinyl)oxy]benzoate + H2O (R10666, EC 4.2.1.151). Catalysed by chorismate dehydratase: BBR47_24660.
2. 3-[(1-Carboxyvinyl)oxy]benzoate => 6-Amino-6-deoxyfutalosine. S-Adenosyl-L-methionine + 3-[(1-Carboxyvinyl)oxy]benzoate + H2O <=> 6-Amino-6-deoxyfutalosine + L-Methionine + HCO3- (R10667, EC 2.5.1.120). Catalysed by aminodeoxyfutalosine synthase: BBR47_47720.
3. 6-Amino-6-deoxyfutalosine => Futalosine. Reaction R10695. No gene is listed for this step.
4. Futalosine => Dehypoxanthine futalosine. Futalosine + H2O <=> Dehypoxanthine futalosine + Hypoxanthine (R08587, EC 3.2.2.26). Catalysed by futalosine hydrolase: BBR47_09530.
5. Dehypoxanthine futalosine => Cyclic dehypoxanthine futalosine. Dehypoxanthine futalosine + S-Adenosyl-L-methionine <=> Cyclic dehypoxanthine futalosine + 5'-Deoxyadenosine + L-Methionine (R08588, EC 1.21.98.1). Catalysed by cyclic dehypoxanthinyl futalosine synthase: BBR47_16020.
6. Cyclic dehypoxanthine futalosine => 1,4-Dihydroxy-6-naphthoate. Cyclic dehypoxanthine futalosine <=> 1,4-Dihydroxy-6-naphthoate + Glycerone (R08589, EC 4.1.99.29). Catalysed by 5,8-dihydroxy-2-naphthoate synthase: BBR47_09540.

Further reactions
- (1R,6R)-6-Hydroxy-2-succinylcyclohexa-2,4-diene-1-carboxylate => 2-Succinylbenzoate. 2-Succinylbenzoate + H2O <=> (1R,6R)-6-Hydroxy-2-succinylcyclohexa-2,4-diene-1-carboxylate (R04031, EC 4.2.1.113). Catalysed by o-succinylbenzoate synthase: BBR47_03570, BBR47_41280.
- Demethylmenaquinol => Menaquinol. Demethylmenaquinol + S-Adenosyl-L-methionine <=> Menaquinol + S-Adenosyl-L-homocysteine (R09736, EC 2.1.1.163). Catalysed by demethylmenaquinone methyltransferase / 2-methoxy-6-polyprenyl-1,4-benzoquinol methylase: ubiE (BBR47_24630).
- 4-Hydroxybenzoate + all-trans-Polyprenyl diphosphate => 4-Hydroxy-3-polyprenylbenzoate. all-trans-Polyprenyl diphosphate + 4-Hydroxybenzoate <=> 4-Hydroxy-3-polyprenylbenzoate + Diphosphate (R05000, EC 2.5.1.39). Catalysed by 4-hydroxybenzoate polyprenyltransferase: BBR47_24640.
- 4-Hydroxy-3-polyprenylbenzoate => 2-Polyprenylphenol. 2-Polyprenylphenol + CO2 <=> 4-Hydroxy-3-polyprenylbenzoate (R04985, EC 4.1.1.98). Catalysed by 4-hydroxy-3-polyprenylbenzoate decarboxylase: BBR47_31730; flavin prenyltransferase: BBR47_24650.
- 2-Methoxy-6-all-trans-polyprenyl-1,4-benzoquinol => 5-Methoxy-2-methyl-3-(all-trans-polyprenyl)benzene-1,4-diol. S-Adenosyl-L-methionine + 2-Methoxy-6-all-trans-polyprenyl-1,4-benzoquinol <=> S-Adenosyl-L-homocysteine + 5-Methoxy-2-methyl-3-(all-trans-polyprenyl)benzene-1,4-diol (R09737, EC 2.1.1.201). Catalysed by demethylmenaquinone methyltransferase / 2-methoxy-6-polyprenyl-1,4-benzoquinol methylase: ubiE.
- UDP-glucose => UDP-glucuronate. UDP-glucose + H2O + 2 NAD+ <=> UDP-glucuronate + 2 NADH + 2 H+ (R00286, EC 1.1.1.22). Catalysed by UDPglucose 6-dehydrogenase: ywqF (BBR47_25230).
- Thiamin monophosphate => Thiamine. Thiamin monophosphate + H2O <=> Thiamine + Orthophosphate (R02135, EC 3.1.3.1). Catalysed by alkaline phosphatase: BBR47_01730.
- Thiamine => Thiamin diphosphate. ATP + Thiamine <=> AMP + Thiamin diphosphate (R00619, EC 2.7.6.2). Catalysed by thiamine pyrophosphokinase: thiN (BBR47_55360).
- (5-Formylfuran-3-yl)methyl phosphate => [5-(Aminomethyl)furan-3-yl]methyl phosphate. (5-Formylfuran-3-yl)methyl phosphate + L-Alanine <=> [5-(Aminomethyl)furan-3-yl]methyl phosphate + Pyruvate (R11038, EC 2.6.1.108). Catalysed by (5-formylfuran-3-yl)methyl phosphate transaminase: BBR47_31990.
- Phosphoenolpyruvate => (2R)-O-Phospho-3-sulfolactate. (2R)-O-Phospho-3-sulfolactate <=> Sulfite + Phosphoenolpyruvate (R07476, EC 4.4.1.19). Catalysed by phosphosulfolactate synthase: comA (BBR47_23190).
- (2R)-O-Phospho-3-sulfolactate => (2R)-3-Sulfolactate. (2R)-O-Phospho-3-sulfolactate + H2O <=> (2R)-3-Sulfolactate + Orthophosphate (R05789, EC 3.1.3.71). Catalysed by 2-phosphosulfolactate phosphatase: comB (BBR47_23180), BBR47_30720.
- 8-Amino-7-(carboxyamino)nonanoate => Dethiobiotin. 8-Amino-7-(carboxyamino)nonanoate + ATP <=> Dethiobiotin + ADP + Orthophosphate (R12934, EC 6.3.3.3). Catalysed by dethiobiotin synthetase: bioD.
- [Lipoyl-carrier protein E2]-N6-octanoyl-L-lysine => Enzyme N6-(dihydrolipoyl)lysine. [Lipoyl-carrier protein E2]-N6-octanoyl-L-lysine + [Fe-S] cluster scaffold protein carrying a [4Fe-4S]2+ cluster + 2 S-Adenosyl-L-methionine + 2 Reduced [2Fe-2S] ferredoxin + 8 H+ <=> Enzyme N6-(dihydrolipoyl)lysine + [Fe-S] cluster scaffold protein + 2 Hydrogen sulfide + 4 Fe2+ + 2 L-Methionine + 2 5'-Deoxyadenosine + 2 Oxidized [2Fe-2S] ferredoxin (R12423, EC 2.8.1.8). Catalysed by lipoyl synthase: lipA.
- D-Ribose 5-phosphate + D-Glyceraldehyde 3-phosphate + L-Glutamine => Pyridoxal phosphate. D-Ribose 5-phosphate + D-Glyceraldehyde 3-phosphate + L-Glutamine <=> Pyridoxal phosphate + L-Glutamate + 3 H2O + Orthophosphate (R10089, EC 4.3.3.6). Catalysed by pyridoxal 5'-phosphate synthase pdxS subunit: pdxS (BBR47_00160); pyridoxal 5'-phosphate synthase pdxT subunit: pdxT (BBR47_00170).
- 4-Amino-4-deoxychorismate => 4-Aminobenzoate. 4-Amino-4-deoxychorismate <=> 4-Aminobenzoate + Pyruvate (R05553, EC 4.1.3.38). Catalysed by 4-amino-4-deoxychorismate lyase: pabC (BBR47_01750).
- Phylloquinone => Phylloquinol. Phylloquinone + NADH + H+ <=> Phylloquinol + NAD+ (R03816, EC 1.6.5.2). Catalysed by NAD(P)H dehydrogenase (quinone): BBR47_14270; NAD(P)H dehydrogenase (quinone): BBR47_08230.
- Heme => Heme O. Heme + H2O + trans,trans-Farnesyl diphosphate <=> Heme O + Diphosphate (R07411, EC 2.5.1.141). Catalysed by heme o synthase: ctaB (BBR47_27000), ctaB (BBR47_49810).
- Heme O => Heme A. Heme O + H2O + 2 Acceptor <=> Heme A + 2 Reduced acceptor (R07412, EC 1.17.99.9). Catalysed by heme a synthase: ctaA (BBR47_49800).
- GTP => 7,8-Dihydroneopterin 3'-triphosphate. GTP + H2O <=> 7,8-Dihydroneopterin 3'-triphosphate + Formate (R00424, EC 3.5.4.16). Catalysed by GTP cyclohydrolase IA: folE.
- 7,8-Dihydroneopterin 3'-triphosphate => 6-Pyruvoyltetrahydropterin. 7,8-Dihydroneopterin 3'-triphosphate <=> 6-Pyruvoyltetrahydropterin + Triphosphate (R04286, EC 4.2.3.12). Catalysed by 6-pyruvoyltetrahydropterin/6-carboxytetrahydropterin synthase: queD (BBR47_45840).
- 4-Methyl-5-(2-phosphooxyethyl)thiazole + 4-Amino-5-hydroxymethyl-2-methylpyrimidine diphosphate => Thiamin monophosphate. 4-Amino-5-hydroxymethyl-2-methylpyrimidine diphosphate + 4-Methyl-5-(2-phosphooxyethyl)thiazole <=> Diphosphate + Thiamin monophosphate (R03223, EC 2.5.1.3). Catalysed by thiamine-phosphate pyrophosphorylase: thiE.
- Menaquinone => Menaquinol. Menaquinone + H+ + NADH <=> Menaquinol + NAD+ (R02964, EC 1.6.5.2). Catalysed by NAD(P)H dehydrogenase (quinone): BBR47_14270; NAD(P)H dehydrogenase (quinone): BBR47_08230.
- NAD+ => NADP+. ATP + NAD+ <=> ADP + NADP+ (R00104, EC 2.7.1.23). Catalysed by NAD+ kinase: ppnK (BBR47_08970), BBR47_23440.
- Dihydrofolate <=> Folate. Dihydrofolate + NAD+ <=> Folate + NADH + H+ (R02235, EC 1.5.1.3). Catalysed by dihydrofolate reductase: folA.
- Folate => Tetrahydrofolate. Tetrahydrofolate + 2 NAD+ <=> Folate + 2 NADH + 2 H+ (R00937, EC 1.5.1.3). Catalysed by dihydrofolate reductase: folA.
- Tetrahydrofolate <=> THF-L-glutamate. ATP + Tetrahydrofolate + L-Glutamate <=> ADP + Orthophosphate + THF-L-glutamate (R00942, EC 6.3.2.17). Catalysed by dihydrofolate synthase / folylpolyglutamate synthase: folC.
- Folate => Tetrahydrofolate. Tetrahydrofolate + 2 NADP+ <=> Folate + 2 NADPH + 2 H+ (R00940, EC 1.5.1.3). Catalysed by dihydrofolate reductase: folA.
- Dihydrofolate <=> Folate. Dihydrofolate + NADP+ <=> Folate + NADPH + H+ (R02236, EC 1.5.1.3). Catalysed by dihydrofolate reductase: folA.
- UDP-glucuronate <=> UDP-D-galacturonate (R01385, EC 5.1.3.6). Catalysed by UDP-glucuronate 4-epimerase: BBR47_42600.
- Thiamine => 5-(2-Hydroxyethyl)-4-methylthiazole + 4-Amino-5-hydroxymethyl-2-methylpyrimidine. Thiamine + H2O <=> 4-Amino-5-hydroxymethyl-2-methylpyrimidine + 5-(2-Hydroxyethyl)-4-methylthiazole + H+ (R02133, EC 3.5.99.2). Catalysed by thiaminase (transcriptional activator TenA): tenA (BBR47_31010).
- 4-Amino-5-hydroxymethyl-2-methylpyrimidine => 4-Amino-2-methyl-5-(phosphooxymethyl)pyrimidine. ATP + 4-Amino-5-hydroxymethyl-2-methylpyrimidine <=> ADP + 4-Amino-2-methyl-5-(phosphooxymethyl)pyrimidine (R03471, EC 2.7.1.49). Catalysed by hydroxymethylpyrimidine/phosphomethylpyrimidine kinase: thiD.
- 5-(2-Hydroxyethyl)-4-methylthiazole => 4-Methyl-5-(2-phosphooxyethyl)thiazole. ATP + 5-(2-Hydroxyethyl)-4-methylthiazole <=> ADP + 4-Methyl-5-(2-phosphooxyethyl)thiazole (R04448, EC 2.7.1.50). Catalysed by hydroxyethylthiazole kinase: thiM (BBR47_39270).
- Enzyme N6-(dihydrolipoyl)lysine <=> Enzyme N6-(lipoyl)lysine. Enzyme N6-(dihydrolipoyl)lysine + NAD+ <=> Enzyme N6-(lipoyl)lysine + NADH + H+ (R07618, EC 1.8.1.4). Catalysed by dihydrolipoyl dehydrogenase: lpd (BBR47_23680), BBR47_27590, BBR47_30010, pdhD (BBR47_32950), acoL (BBR47_51550).
- Pyridoxal <=> Pyridoxal phosphate. ATP + Pyridoxal <=> ADP + Pyridoxal phosphate (R00174, EC 2.7.1.35). Catalysed by pyridoxine kinase: pdxK (BBR47_39230).
- L-Methionine => S-Adenosyl-L-methionine. Orthophosphate + Diphosphate + S-Adenosyl-L-methionine <=> ATP + L-Methionine + H2O (R00177, EC 2.5.1.6). Catalysed by S-adenosylmethionine synthetase: metK (BBR47_54050).
- Nicotinate => Nicotinate D-ribonucleotide. Nicotinate D-ribonucleotide + Diphosphate + ADP + Orthophosphate <=> Nicotinate + 5-Phospho-alpha-D-ribose 1-diphosphate + ATP + H2O + H+ (R01724, EC 6.3.4.21). Catalysed by nicotinate phosphoribosyltransferase: pncB (BBR47_08510).
- Cob(I)alamin => Cobamide coenzyme. ATP + Cob(I)alamin <=> Triphosphate + Cobamide coenzyme (R01492, EC 2.5.1.17). Catalysed by cob(I)alamin adenosyltransferase: yvqK; cob(I)alamin adenosyltransferase: btuR.
- Pyridoxine <=> Pyridoxine phosphate. ATP + Pyridoxine <=> ADP + Pyridoxine phosphate (R01909, EC 2.7.1.35). Catalysed by pyridoxine kinase: pdxK.
- 3-(4-Hydroxyphenyl)pyruvate => Homogentisate. 3-(4-Hydroxyphenyl)pyruvate + Oxygen <=> Homogentisate + CO2 (R02521, EC 1.13.11.27). Catalysed by 4-hydroxyphenylpyruvate dioxygenase: BBR47_43440.
- L-Cysteine => [Enzyme]-S-sulfanylcysteine. [Enzyme]-cysteine + L-Cysteine <=> [Enzyme]-S-sulfanylcysteine + L-Alanine (R07460, EC 2.8.1.7). Catalysed by cysteine desulfurase: yrvO (BBR47_18940), nifZ (BBR47_41150).
- Reduced FMN => Dimethylbenzimidazole. Reduced FMN + Oxygen <=> Dimethylbenzimidazole + D-Erythrose 4-phosphate + H2O (R09083, EC 1.13.11.79). Catalysed by 5,6-dimethylbenzimidazole synthase: BBR47_15030.
- Octanoic acid => [Lipoyl-carrier protein E2]-N6-octanoyl-L-lysine. ATP + Octanoic acid + Lipoyl-carrier protein E2 <=> [Lipoyl-carrier protein E2]-N6-octanoyl-L-lysine + AMP + Diphosphate (R12429, EC 6.3.1.20). Catalysed by lipoate---protein ligase: lplA (BBR47_46650).
- 7,8-Dihydrobiopterin => Tetrahydrobiopterin. Tetrahydrobiopterin + NADP+ <=> 7,8-Dihydrobiopterin + NADPH + H+ (R11765, EC 1.5.1.3). Catalysed by dihydrofolate reductase: folA.
- THF-polyglutamate <=> THF-polyglutamate. ATP + THF-polyglutamate(n) + L-Glutamate <=> ADP + Orthophosphate + THF-polyglutamate(n+1) (R04241, EC 6.3.2.17). Catalysed by dihydrofolate synthase / folylpolyglutamate synthase: folC.

Name of this pathway: Biosynthesis of cofactors - Brevibacillus brevis
KEGG pathway bbe01240

Modules complete in this genome
- Tetrahydrofolate biosynthesis, GTP => THF (M00126)
- Adenine ribonucleotide biosynthesis, IMP => ADP,ATP (M00049)
- Pyrimidine ribonucleotide biosynthesis, UMP => UDP/UTP,CDP/CTP (M00052)
- C1-unit interconversion, prokaryotes (M00140)
- NAD biosynthesis, aspartate => quinolinate => NAD (M00115)
- Pantothenate biosynthesis, valine/L-aspartate => pantothenate (M00119)
- Coenzyme A biosynthesis, pantothenate => CoA (M00120)
- Cobalamin biosynthesis, cobyrinate a,c-diamide => cobalamin (M00122)
- Biotin biosynthesis, pimeloyl-ACP/CoA => biotin (M00123)
- Pimeloyl-ACP biosynthesis, BioC-BioH pathway, malonyl-ACP => pimeloyl-ACP (M00572)
- Lipoic acid biosynthesis, animals and bacteria, octanoyl-ACP => dihydrolipoyl-H => dihydrolipoyl-E2 (M00883)
- Molybdenum cofactor biosynthesis, GTP => molybdenum cofactor (M00880)
- Heme biosynthesis, bacteria, glutamyl-tRNA => coproporphyrin III => heme (M00926)
- Pyridoxal phosphate biosynthesis, R5P + glyceraldehyde-3P + glutamine => pyridoxal-P (M00916)
